One subsystem of 699036.5 (emmamglass/PATHGENN), a genome-scale metabolic model of Clostridioides difficile CF5: 6 reactions and 7 genes.
The model file names no subsystems; reactions are grouped by the subsystem or pathway that their identifiers have in BiGG, VMH, KEGG or MetaCyc, so a group may be only a fragment of its pathway.
Gene identifiers with a prefix, such as cdf:CD630_08330, appear to be sequence matches in KEGG and can belong to other species.

reaction | equation | compartment | EC | gene rule | PMID
Aconitate Hydratase | Citrate <=> H2O + cis-Aconitate | cytosol | 4.2.1.3, 4.2.1.4 | cdf:CD630_08330 | -
Aconitate Hydratase, Cytoplasmic, Putative / Citrate Hydro-Lyase/Aconitase, Putative | cis-Aconitate + H2O <=> Isocitrate | cytosol | 4.2.1.3 | cdf:CD630_08330 | -
Isocitrate dehydrogenase (NAD+) | NAD + Isocitrate => NADH + CO2 + 2-Oxoglutarate | cytosol | 1.1.1.286, 1.1.1.41 | cdf:CD630_08340 | -
Fumarate Hydratase | L-Malate <=> H2O + Fumarate | cytosol | 4.2.1.2 | cdf:CD630_10030 or cdf:CD630_10040 | -
Complex_II | Succinate + Q <=> QH2 + Fumarate | cytosol | 1.3.5.1 | abae:CL176_02520 or gfe:Gferi_05280 | -
Pyruvic Carboxylase | ATP + Pyruvate + H2CO3 => ADP + Phosphate + Oxaloacetate + H+ | cytosol | 6.4.1.1 | cdf:CD630_00210 | -

Genes: cdf:CD630_08330, cdf:CD630_10030, cdf:CD630_10040, abae:CL176_02520, gfe:Gferi_05280, cdf:CD630_00210, cdf:CD630_08340

Subsystem: Citrate cycle (TCA cycle)